Transport, Inner Membrane in Achromobacter xylosoxidans (part 1 of 2)
Subsystem of Achromobacter xylosoxidans GCA_025818255.1 (cristalzucsd/Achromobacter_xylosoxidans), a genome-scale metabolic model of Achromobacter xylosoxidans. It holds 254 reactions and 191 genes.
The model file names no subsystems; reactions are grouped by the subsystem or pathway that their identifiers have in BiGG, VMH, KEGG or MetaCyc, so a group may be only a fragment of its pathway.

1. Sucrose transport via PEP:Pyr  (periplasm) (SUCptspp)
   Phosphoenolpyruvate [cytoplasm] + Sucrose [periplasm] => Pyruvate [cytoplasm] + Sucrose 6-phosphate [cytoplasm]
   Genes: G_MCV6903138__46__1

2. Pyruvate reversible transport via proton symport (periplasm) (PYRt2rpp)
   Pyruvate [periplasm] + H+ [periplasm] <=> H+ [cytoplasm] + Pyruvate [cytoplasm]

3. Taurine transport via ABC system (periplasm) (TAURabcpp), EC 3.6.3.36
   ATP [cytoplasm] + H2O [cytoplasm] + Taurine [periplasm] => H+ [cytoplasm] + ADP [cytoplasm] + Phosphate [cytoplasm] + Taurine [cytoplasm]
   Genes: G_MCV6901497__46__1 or G_MCV6904508__46__1 or G_MCV6902677__46__1

4. 2-oxoglutarate reversible transport via symport (periplasm) (AKGt2rpp)
   H+ [periplasm] + 2-Oxoglutarate [periplasm] <=> 2-Oxoglutarate [cytoplasm] + H+ [cytoplasm]
   Genes: G_MCV6905570__46__1 or G_MCV6903767__46__1 or G_MCV6903660__46__1

5. Trehalose transport via PEP:Pyr PTS (periplasm) (TREptspp), EC 2.7.1.69
   Phosphoenolpyruvate [cytoplasm] + Trehalose [periplasm] => Alpha,alpha'-Trehalose 6-phosphate [cytoplasm] + Pyruvate [cytoplasm]
   Genes: G_MCV6906152__46__1

6. L-valine transport via ABC system (periplasm) (VALabcpp)
   L-Valine [periplasm] + ATP [cytoplasm] + H2O [cytoplasm] => H+ [cytoplasm] + ADP [cytoplasm] + Phosphate [cytoplasm] + L-Valine [cytoplasm]
   Genes: (G_MCV6901219__46__1 or G_MCV6902033__46__1 or G_MCV6906063__46__1 or G_MCV6902404__46__1 or G_MCV6904367__46__1) and (G_MCV6906017__46__1 or G_MCV6902032__46__1 or G_MCV6906062__46__1 or G_MCV6905487__46__1 or G_MCV6902405__46__1 or G_MCV6904366__46__1) and (G_MCV6906018__46__1 or G_MCV6906061__46__1 or G_MCV6903581__46__1) and (G_MCV6906019__46__1 or G_MCV6906060__46__1 or G_MCV6903580__46__1) and (G_MCV6902290__46__1 or G_MCV6902703__46__1)

7. Acetoacetate transport via proton symport  (periplasm) (ACACt2pp)
   H+ [periplasm] + Acetoacetate [periplasm] <=> H+ [cytoplasm] + Acetoacetate [cytoplasm]
   Genes: G_MCV6904974__46__1

8. N-acetyl-D-mannosamine transport via PTS  (periplasm) (ACMANAptspp)
   Phosphoenolpyruvate [cytoplasm] + N-Acetyl-D-mannosamine [periplasm] => N-Acetyl-D-mannosamine 6-phosphate [cytoplasm] + Pyruvate [cytoplasm]

9. Adenine transport via proton symport (reversible) (periplasm) (ADEt2rpp)
   H+ [periplasm] + Adenine [periplasm] <=> H+ [cytoplasm] + Adenine [cytoplasm]
   Genes: G_MCV6902967__46__1 or G_MCV6904397__46__1 or G_MCV6904397__46__1

10. CO2 transporter via diffusion (periplasm) (CO2tpp)
   CO2 [periplasm] <=> CO2 [cytoplasm]
   Genes: none (spontaneous)

11. L-alanine transport via ABC system (periplasm) (ALAabcpp)
   ATP [cytoplasm] + H2O [cytoplasm] + L-Alanine [periplasm] => H+ [cytoplasm] + ADP [cytoplasm] + Phosphate [cytoplasm] + L-Alanine [cytoplasm]
   Genes: (G_MCV6901219__46__1 or G_MCV6902033__46__1 or G_MCV6906063__46__1 or G_MCV6902404__46__1 or G_MCV6904367__46__1) and (G_MCV6906017__46__1 or G_MCV6902032__46__1 or G_MCV6906062__46__1 or G_MCV6905487__46__1 or G_MCV6902405__46__1 or G_MCV6904366__46__1) and (G_MCV6906018__46__1 or G_MCV6906061__46__1 or G_MCV6903581__46__1) and (G_MCV6906019__46__1 or G_MCV6906060__46__1 or G_MCV6903580__46__1) and (G_MCV6902290__46__1 or G_MCV6902703__46__1)

12. Nicotinic acid uptake (periplasm) (NACtpp)
   Nicotinate [periplasm] => Nicotinate [cytoplasm]

13. Cytosine transport in via proton symport (periplasm) (CSNt2pp)
   H+ [periplasm] + Cytosine [periplasm] => H+ [cytoplasm] + Cytosine [cytoplasm]

14. Acetaldehyde reversible transport (periplasm) (ACALDtpp)
   Acetaldehyde [periplasm] <=> Acetaldehyde [cytoplasm]
   Genes: none (spontaneous)

15. Butanesulfonate transport via ABC system (periplasm) (BUTSO3abcpp)
   ATP [cytoplasm] + Butanesulfonate [periplasm] + H2O [cytoplasm] => H+ [cytoplasm] + ADP [cytoplasm] + Phosphate [cytoplasm] + Butanesulfonate [cytoplasm]
   Genes: G_MCV6905001__46__1 and G_MCV6904996__46__1 and G_MCV6904994__46__1

16. Butyrate transport via proton symport, reversible (periplasm) (BUTt2rpp)
   H+ [periplasm] + Butyrate (n-C4:0) [periplasm] <=> H+ [cytoplasm] + Butyrate (n-C4:0) [cytoplasm]
   Genes: G_MCV6904974__46__1

17. Phenylacetaldehyde reversible transport via proton symport (periplasm) (PACALDt2rpp)
   H+ [periplasm] + Phenylacetaldehyde [periplasm] <=> H+ [cytoplasm] + Phenylacetaldehyde [cytoplasm]

18. Isethionate transport via ABC system (periplasm) (ISETACabcpp)
   Isethionic acid [periplasm] + ATP [cytoplasm] + H2O [cytoplasm] => H+ [cytoplasm] + ADP [cytoplasm] + Phosphate [cytoplasm] + Isethionic acid [cytoplasm]
   Genes: (G_MCV6905001__46__1 and G_MCV6904996__46__1 and G_MCV6904994__46__1) or G_MCV6904508__46__1

19. Na+/myo-inositol symporter (periplasm) (INOSTt4pp)
   Sodium [periplasm] + Myo-Inositol [periplasm] => Myo-Inositol [cytoplasm] + Sodium [cytoplasm]

20. Formaldehyde transport via diffusion (periplasm) (FALDtpp)
   Formaldehyde [periplasm] <=> Formaldehyde [cytoplasm]
   Genes: none (spontaneous)

21. L-lactate reversible transport via proton symport (periplasm) (L_LACt2rpp)
   H+ [periplasm] + L-Lactate [periplasm] <=> H+ [cytoplasm] + L-Lactate [cytoplasm]

22. Malate transport via proton symport (3 H) (periplasm) (MALt2_3pp)
   3 H+ [periplasm] + L-Malate [periplasm] => 3 H+ [cytoplasm] + L-Malate [cytoplasm]
   Genes: G_MCV6906192__46__1 or G_MCV6901571__46__1 or G_MCV6904893__46__1 or G_MCV6903172__46__1

23. Succinate:malate antiporter (periplasm) (SUCMALtpp)
   L-Malate [periplasm] + Succinate [cytoplasm] <=> Succinate [periplasm] + L-Malate [cytoplasm]

24. Succinate transport via proton symport (2 H) (periplasm) (SUCCt2_2pp)
   2 H+ [periplasm] + Succinate [periplasm] => 2 H+ [cytoplasm] + Succinate [cytoplasm]
   Genes: G_MCV6904802__46__1 or G_MCV6905784__46__1

25. Succinate:fumarate antiporter (periplasm) (SUCFUMtpp)
   Fumarate [periplasm] + Succinate [cytoplasm] <=> Succinate [periplasm] + Fumarate [cytoplasm]

26. Fumarate transport via diffusion in (periplasm) (FUMt1pp)
   Fumarate [periplasm] <=> Fumarate [cytoplasm]
   Genes: G_MCV6905488__46__1

27. Succinate transport via diffusion in (periplasm) (SUCCt1pp)
   Succinate [periplasm] <=> Succinate [cytoplasm]
   Genes: G_MCV6905488__46__1

28. Citrate transport via succinate antiport (periplasm) (CITt7pp)
   Citrate [periplasm] + Succinate [cytoplasm] => Succinate [periplasm] + Citrate [cytoplasm]
   Genes: G_MCV6903819__46__1

29. Tartrate/succinate antiporter (periplasm) (TARTRt7pp)
   L-tartrate [periplasm] + Succinate [cytoplasm] <=> L-tartrate [cytoplasm] + Succinate [periplasm]
   Genes: G_MCV6903819__46__1

30. NMN permease (periplasm) (NMNPtpp)
   NMN [periplasm] => NMN [cytoplasm]
   Genes: G_MCV6902506__46__1 or G_MCV6902721__46__1

31. Pantothenate sodium symporter (periplasm) (PNTOt4pp)
   (R)-Pantothenate [periplasm] + Sodium [periplasm] => (R)-Pantothenate [cytoplasm] + Sodium [cytoplasm]

32. D-methionine transport via ABC system (periplasm) (METDabcpp)
   ATP [cytoplasm] + H2O [cytoplasm] + D-Methionine [periplasm] => H+ [cytoplasm] + D-Methionine [cytoplasm] + ADP [cytoplasm] + Phosphate [cytoplasm]
   Genes: ((G_MCV6904992__46__1 or G_MCV6905000__46__1 or G_MCV6904536__46__1 or G_MCV6902997__46__1 or G_MCV6904026__46__1 or G_MCV6906168__46__1 or G_MCV6905478__46__1) and (G_MCV6904998__46__1 or G_MCV6904534__46__1 or G_MCV6904534__46__1)) or G_MCV6904999__46__1 or G_MCV6904535__46__1 or G_MCV6904028__46__1

33. L-isoleucine transport via ABC system (periplasm) (ILEabcpp)
   ATP [cytoplasm] + L-Isoleucine [periplasm] + H2O [cytoplasm] => H+ [cytoplasm] + ADP [cytoplasm] + Phosphate [cytoplasm] + L-Isoleucine [cytoplasm]
   Genes: (G_MCV6901219__46__1 or G_MCV6902033__46__1 or G_MCV6906063__46__1 or G_MCV6902404__46__1 or G_MCV6904367__46__1) and (G_MCV6906017__46__1 or G_MCV6902032__46__1 or G_MCV6906062__46__1 or G_MCV6905487__46__1 or G_MCV6902405__46__1 or G_MCV6904366__46__1) and (G_MCV6906018__46__1 or G_MCV6906061__46__1 or G_MCV6903581__46__1) and (G_MCV6906019__46__1 or G_MCV6906060__46__1 or G_MCV6903580__46__1) and (G_MCV6902290__46__1 or G_MCV6902703__46__1)

34. Putrescine transport via ABC system (periplasm) (PTRCabcpp), EC 3.6.3.31
   Putrescine [periplasm] + ATP [cytoplasm] + H2O [cytoplasm] => H+ [cytoplasm] + ADP [cytoplasm] + Phosphate [cytoplasm] + Putrescine [cytoplasm]
   Genes: (G_MCV6904160__46__1 and G_MCV6904159__46__1 and G_MCV6904161__46__1 and G_MCV6904158__46__1) or (G_MCV6905587__46__1 and (G_MCV6901193__46__1 or G_MCV6902949__46__1) and G_MCV6901195__46__1 and G_MCV6901194__46__1)

35. Putrescine/ornithine antiporter (periplasm) (PTRCORNt7pp)
   Putrescine [periplasm] + Ornithine [cytoplasm] <=> Ornithine [periplasm] + Putrescine [cytoplasm]
   Genes: G_MCV6903876__46__1

36. Ornithine transport via ABC system (periplasm) (ORNabcpp), EC 3.6.3.21
   ATP [cytoplasm] + Ornithine [periplasm] + H2O [cytoplasm] => H+ [cytoplasm] + ADP [cytoplasm] + Phosphate [cytoplasm] + Ornithine [cytoplasm]
   Genes: G_MCV6906474__46__1 and G_MCV6902604__46__1 and G_MCV6902603__46__1

37. Crotonobetaine transport via ABC system (periplasm) (CTBTabcpp)
   Crotonobetaine [periplasm] + ATP [cytoplasm] + H2O [cytoplasm] => H+ [cytoplasm] + Crotonobetaine [cytoplasm] + ADP [cytoplasm] + Phosphate [cytoplasm]
   Genes: (G_MCV6906332__46__1 or G_MCV6904618__46__1) and G_MCV6906330__46__1

38. Glycerol transport via channel (periplasm) (GLYCtpp)
   Glycerol [cytoplasm] <=> Glycerol [periplasm]

39. H2O transport via diffusion (periplasm) (H2Otpp)
   H2O [periplasm] <=> H2O [cytoplasm]
   Genes: G_MCV6902353__46__1

40. Na+/glutamate symport (periplasm) (GLUt4pp)
   Sodium [periplasm] + L-Glutamate [periplasm] => L-Glutamate [cytoplasm] + Sodium [cytoplasm]
   Genes: G_MCV6905171__46__1

41. 4-aminobutyrate/glutamate antiport (periplasm) (GLUABUTt7pp)
   4-Aminobutanoate [cytoplasm] + L-Glutamate [periplasm] <=> 4-Aminobutanoate [periplasm] + L-Glutamate [cytoplasm]
   Genes: G_MCV6902598__46__1

42. 4-aminobutyrate transport in via proton symport (periplasm) (ABUTt2pp)
   H+ [periplasm] + 4-Aminobutanoate [periplasm] => H+ [cytoplasm] + 4-Aminobutanoate [cytoplasm]
   Genes: G_MCV6905133__46__1

43. L-glutamate transport via proton symport, reversible (periplasm) (GLUt2rpp)
   H+ [periplasm] + L-Glutamate [periplasm] <=> H+ [cytoplasm] + L-Glutamate [cytoplasm]
   Genes: G_MCV6904802__46__1

44. Glyceraldehyde facilitated diffusion (periplasm) (GLYALDtpp)
   D-Glyceraldehyde [periplasm] <=> D-Glyceraldehyde [cytoplasm]
   Genes: G_MCV6902353__46__1

45. D-galacturonate transport via proton symport, reversible (periplasm) (GALURt2rpp)
   H+ [periplasm] + D-Galacturonate [periplasm] <=> H+ [cytoplasm] + D-Galacturonate [cytoplasm]
   Genes: G_MCV6905888__46__1 or G_MCV6906442__46__1

46. Urea transport via facilitate diffusion (periplasm) (UREAtpp)
   Urea [periplasm] <=> Urea [cytoplasm]
   Genes: G_MCV6906351__46__1

47. Xanthine transport in via proton symport (periplasm) (XANt2pp)
   H+ [periplasm] + Xanthine [periplasm] => H+ [cytoplasm] + Xanthine [cytoplasm]
   Genes: G_MCV6902967__46__1

48. Glycolate transport via proton symport, reversible (periplasm) (GLYCLTt2rpp)
   H+ [periplasm] + Glycolate [periplasm] <=> H+ [cytoplasm] + Glycolate [cytoplasm]

49. Guanine transport in via proton symport (periplasm) (GUAt2pp)
   H+ [periplasm] + Guanine [periplasm] => H+ [cytoplasm] + Guanine [cytoplasm]
   Genes: G_MCV6902967__46__1

50. Guanine transport via diffusion (periplasm) (GUAtpp)
   Guanine [periplasm] <=> Guanine [cytoplasm]
   Genes: G_MCV6904397__46__1

51. H2s transport (periplasm) (H2St1pp)
   Hydrogen sulfide [cytoplasm] => Hydrogen sulfide [periplasm]
   Genes: none (spontaneous)

52. L-homoserineserine efflux via proton symport (HOMt2pp)
   H+ [periplasm] + L-Homoserine [cytoplasm] => H+ [cytoplasm] + L-Homoserine [periplasm]
   Genes: G_MCV6906178__46__1 or G_MCV6906175__46__1 or G_MCV6903128__46__1 or G_MCV6903173__46__1 or G_MCV6904480__46__1 or G_MCV6901988__46__1 or G_MCV6902005__46__1 or G_MCV6906175__46__1 or G_MCV6906468__46__1 or G_MCV6906468__46__1

53. Phosphatidylglycerol transport via ABC system (n-C16:1, periplasm) (PG161abcpp)
   Phosphatidylglycerol (dihexadec-9-enoyl, n-C16:1) [cytoplasm] + ATP [cytoplasm] + H2O [cytoplasm] => H+ [cytoplasm] + ADP [cytoplasm] + Phosphate [cytoplasm] + Phosphatidylglycerol (dihexadec-9-enoyl, n-C16:1) [periplasm]
   Genes: G_MCV6903147__46__1

54. Phosphatidylglycerophosphate transport via ABC system (n-C12:0, periplasm) (PGP120abcpp)
   ATP [cytoplasm] + H2O [cytoplasm] + Phosphatidylglycerophosphate (didodecanoyl, n-C12:0) [cytoplasm] => H+ [cytoplasm] + ADP [cytoplasm] + Phosphate [cytoplasm] + Phosphatidylglycerophosphate (didodecanoyl, n-C12:0) [periplasm]
   Genes: G_MCV6903147__46__1

55. Phosphatidylglycerophosphate transport via ABC system (n-C16:1, periplasm) (PGP161abcpp)
   ATP [cytoplasm] + Phosphatidylglycerophosphate (dihexadec-9-enoyl, n-C16:1) [cytoplasm] + H2O [cytoplasm] => H+ [cytoplasm] + ADP [cytoplasm] + Phosphate [cytoplasm] + Phosphatidylglycerophosphate (dihexadec-9-enoyl, n-C16:1) [periplasm]
   Genes: G_MCV6903147__46__1

56. Phosphatidylglycerophosphate transport via ABC system (n-C18:1, periplasm) (PGP181abcpp)
   ATP [cytoplasm] + H2O [cytoplasm] + Phosphatidylglycerophosphate (dioctadec-11-enoyl, n-C18:1) [cytoplasm] => H+ [cytoplasm] + ADP [cytoplasm] + Phosphate [cytoplasm] + Phosphatidylglycerophosphate (dioctadec-11-enoyl, n-C18:1) [periplasm]
   Genes: G_MCV6903147__46__1

57. Phosphatidate transport via ABC system (n-C12:0, periplasm) (PA120abcpp)
   ATP [cytoplasm] + H2O [cytoplasm] + 1,2-didodecanoyl-sn-glycerol 3-phosphate [cytoplasm] => H+ [cytoplasm] + ADP [cytoplasm] + Phosphate [cytoplasm] + 1,2-didodecanoyl-sn-glycerol 3-phosphate [periplasm]
   Genes: G_MCV6903147__46__1

58. Phosphatidate transport via ABC system (n-C16:0, periplasm) (PA160abcpp)
   1,2-dihexadecanoyl-sn-glycerol 3-phosphate [cytoplasm] + ATP [cytoplasm] + H2O [cytoplasm] => H+ [cytoplasm] + ADP [cytoplasm] + Phosphate [cytoplasm] + 1,2-dihexadecanoyl-sn-glycerol 3-phosphate [periplasm]
   Genes: G_MCV6903147__46__1

59. Hexanoate transport via proton symport, reversible (periplasm) (HEXt2rpp)
   H+ [periplasm] + Hexanoate (n-C6:0) [periplasm] <=> H+ [cytoplasm] + Hexanoate (n-C6:0) [cytoplasm]
   Genes: G_MCV6904974__46__1

60. Sn-glycerol-3-phosphoethanolamine transport via ABC system (periplasm) (G3PEabcpp)
   Sn-Glycero-3-phosphoethanolamine [periplasm] + ATP [cytoplasm] + H2O [cytoplasm] => H+ [cytoplasm] + ADP [cytoplasm] + Phosphate [cytoplasm] + Sn-Glycero-3-phosphoethanolamine [cytoplasm]
   Genes: (G_MCV6902989__46__1 or G_MCV6902294__46__1) and (G_MCV6902988__46__1 or G_MCV6904344__46__1) and G_MCV6904345__46__1 and G_MCV6902295__46__1

61. Sn-glycerol-3-phosphocholine transport via ABC system (periplasm) (G3PCabcpp)
   ATP [cytoplasm] + Sn-Glycero-3-phosphocholine [periplasm] + H2O [cytoplasm] => H+ [cytoplasm] + Sn-Glycero-3-phosphocholine [cytoplasm] + ADP [cytoplasm] + Phosphate [cytoplasm]
   Genes: (G_MCV6902989__46__1 or G_MCV6902294__46__1) and (G_MCV6902988__46__1 or G_MCV6904344__46__1) and G_MCV6904345__46__1 and G_MCV6902295__46__1

62. Phosphatidate transport via ABC system (n-C18:1, periplasm) (PA181abcpp)
   1,2-dioctadec-11-enoyl-sn-glycerol 3-phosphate [cytoplasm] + ATP [cytoplasm] + H2O [cytoplasm] => H+ [cytoplasm] + ADP [cytoplasm] + Phosphate [cytoplasm] + 1,2-dioctadec-11-enoyl-sn-glycerol 3-phosphate [periplasm]
   Genes: G_MCV6903147__46__1

63. Phosphatidylglycerol transport via ABC system (n-C16:0, periplasm) (PG160abcpp)
   ATP [cytoplasm] + Phosphatidylglycerol (dihexadecanoyl, n-C16:0) [cytoplasm] + H2O [cytoplasm] => H+ [cytoplasm] + ADP [cytoplasm] + Phosphate [cytoplasm] + Phosphatidylglycerol (dihexadecanoyl, n-C16:0) [periplasm]
   Genes: G_MCV6903147__46__1

64. Phosphatidylglycerophosphate transport via ABC system (n-C14:0, periplasm) (PGP140abcpp)
   ATP [cytoplasm] + Phosphatidylglycerophosphate (ditetradecanoyl, n-C14:0) [cytoplasm] + H2O [cytoplasm] => H+ [cytoplasm] + ADP [cytoplasm] + Phosphate [cytoplasm] + Phosphatidylglycerophosphate (ditetradecanoyl, n-C14:0) [periplasm]
   Genes: G_MCV6903147__46__1

65. Hydrogen transport diffusion (periplasm) (H2tpp)
   Hydrogen [periplasm] <=> Hydrogen [cytoplasm]
   Genes: none (spontaneous)

66. KDO(2)-lipid IV A transport via ABC system (periplasm) (K2L4Aabcpp)
   ATP [cytoplasm] + H2O [cytoplasm] + KDO(2)-lipid IV(A) [cytoplasm] => H+ [cytoplasm] + ADP [cytoplasm] + Phosphate [cytoplasm] + KDO(2)-lipid IV(A) [periplasm]
   Genes: G_MCV6903147__46__1

67. Phosphatidylethanolamine transport via ABC system (n-C14:1, periplasm) (PE141abcpp)
   ATP [cytoplasm] + Phosphatidylethanolamine (ditetradec-7-enoyl, n-C14:1) [cytoplasm] + H2O [cytoplasm] => H+ [cytoplasm] + ADP [cytoplasm] + Phosphate [cytoplasm] + Phosphatidylethanolamine (ditetradec-7-enoyl, n-C14:1) [periplasm]
   Genes: G_MCV6903147__46__1

68. Phosphatidylethanolamine transport via ABC system (n-C16:0, periplasm) (PE160abcpp)
   ATP [cytoplasm] + Phosphatidylethanolamine (dihexadecanoyl, n-C16:0) [cytoplasm] + H2O [cytoplasm] => H+ [cytoplasm] + ADP [cytoplasm] + Phosphate [cytoplasm] + Phosphatidylethanolamine (dihexadecanoyl, n-C16:0) [periplasm]
   Genes: G_MCV6903147__46__1

69. Phosphatidylethanolamine transport via ABC system (n-C16:1, periplasm) (PE161abcpp)
   ATP [cytoplasm] + H2O [cytoplasm] + Phosphatidylethanolamine (dihexadec-9enoyl, n-C16:1) [cytoplasm] => H+ [cytoplasm] + ADP [cytoplasm] + Phosphate [cytoplasm] + Phosphatidylethanolamine (dihexadec-9enoyl, n-C16:1) [periplasm]
   Genes: G_MCV6903147__46__1

70. Phosphatidylglycerol transport via ABC system (n-C14:0, periplasm) (PG140abcpp)
   ATP [cytoplasm] + H2O [cytoplasm] + Phosphatidylglycerol (ditetradecanoyl, n-C14:0) [cytoplasm] => H+ [cytoplasm] + ADP [cytoplasm] + Phosphate [cytoplasm] + Phosphatidylglycerol (ditetradecanoyl, n-C14:0) [periplasm]
   Genes: G_MCV6903147__46__1

71. Phosphatidylglycerol transport via ABC system (n-C14:1, periplasm) (PG141abcpp)
   ATP [cytoplasm] + H2O [cytoplasm] + Phosphatidylglycerol (ditetradec-7-enoyl, n-C14:1) [cytoplasm] => H+ [cytoplasm] + Phosphatidylglycerol (ditetradec-7-enoyl, n-C14:1) [periplasm] + ADP [cytoplasm] + Phosphate [cytoplasm]
   Genes: G_MCV6903147__46__1

72. Phosphatidylglycerol transport via ABC system (n-C18:0, periplasm) (PG180abcpp)
   ATP [cytoplasm] + Phosphatidylglycerol (dioctadecanoyl, n-C18:0) [cytoplasm] + H2O [cytoplasm] => H+ [cytoplasm] + ADP [cytoplasm] + Phosphate [cytoplasm] + Phosphatidylglycerol (dioctadecanoyl, n-C18:0) [periplasm]
   Genes: G_MCV6903147__46__1

73. Phosphatidylglycerol transport via ABC system (n-C18:1, periplasm) (PG181abcpp)
   ATP [cytoplasm] + H2O [cytoplasm] + Phosphatidylglycerol (dioctadec-11-enoyl, n-C18:1) [cytoplasm] => H+ [cytoplasm] + ADP [cytoplasm] + Phosphate [cytoplasm] + Phosphatidylglycerol (dioctadec-11-enoyl, n-C18:1) [periplasm]
   Genes: G_MCV6903147__46__1

74. Phosphatidylglycerophosphate transport via ABC system (n-C14:1, periplasm) (PGP141abcpp)
   Phosphatidylglycerophosphate (ditetradec-7-enoyl, n-C14:1) [cytoplasm] + ATP [cytoplasm] + H2O [cytoplasm] => H+ [cytoplasm] + ADP [cytoplasm] + Phosphate [cytoplasm] + Phosphatidylglycerophosphate (ditetradec-7-enoyl, n-C14:1) [periplasm]
   Genes: G_MCV6903147__46__1

75. Phosphatidylglycerophosphate transport via ABC system (n-C16:0, periplasm) (PGP160abcpp)
   ATP [cytoplasm] + Phosphatidylglycerophosphate (dihexadecanoyl, n-C16:0) [cytoplasm] + H2O [cytoplasm] => H+ [cytoplasm] + Phosphatidylglycerophosphate (dihexadecanoyl, n-C16:0) [periplasm] + ADP [cytoplasm] + Phosphate [cytoplasm]
   Genes: G_MCV6903147__46__1

76. Phosphatidylglycerophosphate transport via ABC system (n-C18:0, periplasm) (PGP180abcpp)
   ATP [cytoplasm] + H2O [cytoplasm] + Phosphatidylglycerophosphate (dioctadecanoyl, n-C18:0) [cytoplasm] => H+ [cytoplasm] + ADP [cytoplasm] + Phosphate [cytoplasm] + Phosphatidylglycerophosphate (dioctadecanoyl, n-C18:0) [periplasm]
   Genes: G_MCV6901872__46__1

77. Phosphatidate transport via ABC system (n-C14:0, periplasm) (PA140abcpp)
   1,2-ditetradecanoyl-sn-glycerol 3-phosphate [cytoplasm] + ATP [cytoplasm] + H2O [cytoplasm] => H+ [cytoplasm] + ADP [cytoplasm] + Phosphate [cytoplasm] + 1,2-ditetradecanoyl-sn-glycerol 3-phosphate [periplasm]
   Genes: G_MCV6903147__46__1

78. Phosphatidylglycerol transport via ABC system (n-C12:0, periplasm) (PG120abcpp)
   Phosphatidylglycerol (didodecanoyl, n-C12:0) [cytoplasm] + ATP [cytoplasm] + H2O [cytoplasm] => H+ [cytoplasm] + ADP [cytoplasm] + Phosphate [cytoplasm] + Phosphatidylglycerol (didodecanoyl, n-C12:0) [periplasm]
   Genes: G_MCV6903147__46__1

79. Phosphatidylethanolamine transport via ABC system (n-C14:0, periplasm) (PE140abcpp)
   ATP [cytoplasm] + H2O [cytoplasm] + Phosphatidylethanolamine (ditetradecanoyl, n-C14:0) [cytoplasm] => H+ [cytoplasm] + Phosphatidylethanolamine (ditetradecanoyl, n-C14:0) [periplasm] + ADP [cytoplasm] + Phosphate [cytoplasm]
   Genes: G_MCV6903147__46__1

80. Phosphatidate transport via ABC system (n-C14:1, periplasm) (PA141abcpp)
   1,2-ditetradec-7-enoyl-sn-glycerol 3-phosphate [cytoplasm] + ATP [cytoplasm] + H2O [cytoplasm] => H+ [cytoplasm] + ADP [cytoplasm] + Phosphate [cytoplasm] + 1,2-ditetradec-7-enoyl-sn-glycerol 3-phosphate [periplasm]
   Genes: G_MCV6903147__46__1

81. Phosphatidate transport via ABC system (n-C16:1, periplasm) (PA161abcpp)
   ATP [cytoplasm] + 1,2-dihexadec-9-enoyl-sn-glycerol 3-phosphate [cytoplasm] + H2O [cytoplasm] => H+ [cytoplasm] + ADP [cytoplasm] + Phosphate [cytoplasm] + 1,2-dihexadec-9-enoyl-sn-glycerol 3-phosphate [periplasm]
   Genes: G_MCV6903147__46__1

82. Phosphatidate transport via ABC system (n-C18:0, periplasm) (PA180abcpp)
   ATP [cytoplasm] + H2O [cytoplasm] + 1,2-dioctadecanoyl-sn-glycerol 3-phosphate [cytoplasm] => H+ [cytoplasm] + ADP [cytoplasm] + Phosphate [cytoplasm] + 1,2-dioctadecanoyl-sn-glycerol 3-phosphate [periplasm]
   Genes: G_MCV6903147__46__1

83. Phosphatidylethanolamine transport via ABC system (n-C12:0, periplasm) (PE120abcpp)
   ATP [cytoplasm] + Phosphatidylethanolamine (didodecanoyl, n-C12:0) [cytoplasm] + H2O [cytoplasm] => H+ [cytoplasm] + Phosphatidylethanolamine (didodecanoyl, n-C12:0) [periplasm] + ADP [cytoplasm] + Phosphate [cytoplasm]
   Genes: G_MCV6903147__46__1

84. Phosphatidylethanolamine transport via ABC system (n-C18:0, periplasm) (PE180abcpp)
   ATP [cytoplasm] + H2O [cytoplasm] + Phosphatidylethanolamine (dioctadecanoyl, n-C18:0) [cytoplasm] => H+ [cytoplasm] + ADP [cytoplasm] + Phosphate [cytoplasm] + Phosphatidylethanolamine (dioctadecanoyl, n-C18:0) [periplasm]
   Genes: G_MCV6903147__46__1

85. Phosphatidylethanolamine transport via ABC system (n-C18:1, periplasm) (PE181abcpp)
   ATP [cytoplasm] + Phosphatidylethanolamine (dioctadec-11-enoyl, n-C18:1) [cytoplasm] + H2O [cytoplasm] => H+ [cytoplasm] + ADP [cytoplasm] + Phosphate [cytoplasm] + Phosphatidylethanolamine (dioctadec-11-enoyl, n-C18:1) [periplasm]
   Genes: G_MCV6903147__46__1

86. Thiol:disulfide reductase (DsbG) (TDSR2)
   Fused thiol:disulfide interchange protein (reduced) [cytoplasm] + Periplasmic disulfide isomerase/thiol-disulphide oxidase (oxidized) [periplasm] => Fused thiol:disulfide interchange protein (oxidized) [cytoplasm] + Periplasmic disulfide isomerase/thiol-disulphide oxidase (reduced) [periplasm]
   Genes: G_MCV6906290__46__1 or G_MCV6904238__46__1

87. L-alanine transport in via sodium symport (periplasm) (ALAt4pp)
   Sodium [periplasm] + L-Alanine [periplasm] => L-Alanine [cytoplasm] + Sodium [cytoplasm]

88. Methanol reversible transport via diffusion (periplasm) (MEOHtrpp)
   Methanol [periplasm] <=> Methanol [cytoplasm]
   Genes: none (spontaneous)

89. Ethanol reversible transport via diffusion (periplasm) (ETOHtrpp)
   Ethanol [periplasm] <=> Ethanol [cytoplasm]
   Genes: none (spontaneous)

90. Dimethyl sulfoxide transport via diffusion (periplasm) (DMSOtpp)
   Dimethyl sulfoxide [periplasm] <=> Dimethyl sulfoxide [cytoplasm]
   Genes: none (spontaneous)

91. Pyridoxal import (PYDXtpp)
   Pyridoxal [periplasm] => Pyridoxal [cytoplasm]

92. Na+/ 2,3-Dioxo-L-gulonate symport (periplasm) (23DOGULNt4pp)
   Sodium [periplasm] + 2,3-Dioxo-L-gulonate [periplasm] => 2,3-Dioxo-L-gulonate [cytoplasm] + Sodium [cytoplasm]
   Genes: G_MCV6905346__46__1 and G_MCV6905345__46__1

93. L-tryptophan transport out (periplasm) (TRPtipp)
   L-Tryptophan [cytoplasm] => L-Tryptophan [periplasm]
   Genes: G_MCV6901838__46__1

94. L-tyrosine transport out (periplasm) (TYRtipp)
   L-Tyrosine [cytoplasm] => L-Tyrosine [periplasm]
   Genes: G_MCV6901838__46__1

95. L-phenylalanine transport out (periplasm) (PHEtipp)
   L-Phenylalanine [cytoplasm] => L-Phenylalanine [periplasm]
   Genes: G_MCV6901838__46__1

96. Quinate transport (periplasm) (QUIN2tpp)
   Quinate [periplasm] <=> Quinate [cytoplasm]

97. Cystine efflux transport (CYSItpp)
   L Cystine [cytoplasm] => L Cystine [periplasm]
   Genes: G_MCV6901108__46__1

98. 4-hydroxybenzoate transport out via antiporter (4HBZt3pp)
   H+ [periplasm] + 4-Hydroxybenzoate [cytoplasm] => H+ [cytoplasm] + 4-Hydroxybenzoate [periplasm]
   Genes: G_MCV6903395__46__1

99. L-isoleucine reversible transport via proton symport (periplasm) (ILEt2rpp)
   H+ [periplasm] + L-Isoleucine [periplasm] => H+ [cytoplasm] + L-Isoleucine [cytoplasm]

100. 1-O-methyl-Beta-D-glucuronate transport via proton symport (periplasm) (METGLCURt2pp)
   H+ [periplasm] + 1-O-methyl-Beta-D-glucuronate [periplasm] => 1-O-methyl-Beta-D-glucuronate [cytoplasm] + H+ [cytoplasm]

101. Copper transport out via permease (no H+) (CUt2pp)
   Cu+ [cytoplasm] => Cu+ [periplasm]
   Genes: G_MCV6902579__46__1 or G_MCV6903521__46__1 or G_MCV6903149__46__1 or G_MCV6903521__46__1 or G_MCV6903311__46__1 or G_MCV6905185__46__1 or G_MCV6905185__46__1

102. Uric acid transporter (URATEtpp)
   H+ [periplasm] + Urate [periplasm] => H+ [cytoplasm] + Urate [cytoplasm]
   Genes: G_MCV6905142__46__1 or G_MCV6902967__46__1

103. L-valine reversible transport via proton symport (periplasm) (VALt2rpp)
   L-Valine [periplasm] + H+ [periplasm] => H+ [cytoplasm] + L-Valine [cytoplasm]

104. (S)-Propane-1,2-diol facilitated transport (periplasm) (12PPDStpp)
   (S)-Propane-1,2-diol [periplasm] <=> (S)-Propane-1,2-diol [cytoplasm]

105. Fumarate transport via proton symport (3 H) (periplasm) (FUMt2_3pp)
   Fumarate [periplasm] + 3 H+ [periplasm] => 3 H+ [cytoplasm] + Fumarate [cytoplasm]

106. Xanthosine transport via proton symport (periplasm) (XTSNt2rpp)
   H+ [periplasm] + Xanthosine [periplasm] <=> H+ [cytoplasm] + Xanthosine [cytoplasm]
   Genes: G_MCV6904583__46__1

107. L-ascorbate transport via PEP:Pyr PTS (periplasm) (ASCBptspp)
   Phosphoenolpyruvate [cytoplasm] + L-Ascorbate [periplasm] => L-ascorbate-6-phosphate [cytoplasm] + Pyruvate [cytoplasm]
   Genes: G_MCV6904031__46__1

108. 2-O-alpha-mannosyl-D-glycerate transport via PEP:Pyr PTS (periplasm) (MANGLYCptspp)
   Phosphoenolpyruvate [cytoplasm] + 2(alpha-D-Mannosyl)-D-glycerate [periplasm] => 2(alpha-D-Mannosyl-6-phosphate)-D-glycerate [cytoplasm] + Pyruvate [cytoplasm]
   Genes: G_MCV6905739__46__1 and G_MCV6904031__46__1

109. Mannitol transport via PEP:Pyr PTS (periplasm) (MNLptspp)
   Phosphoenolpyruvate [cytoplasm] + D-Mannitol [periplasm] => D-Mannitol 1-phosphate [cytoplasm] + Pyruvate [cytoplasm]
   Genes: G_MCV6904031__46__1

110. D-glucose transport via PEP:Pyr PTS (periplasm) (GLCptspp)
   Phosphoenolpyruvate [cytoplasm] + D-Glucose [periplasm] => D-Glucose 6-phosphate [cytoplasm] + Pyruvate [cytoplasm]
   Genes: G_MCV6904031__46__1

111. N-acetylmuramate transport via PEP:Pyr PTS (periplasm) (ACMUMptspp)
   Phosphoenolpyruvate [cytoplasm] + N-Acetylmuramate [periplasm] => N-acetylmuramate 6-phosphate [cytoplasm] + Pyruvate [cytoplasm]
   Genes: G_MCV6904031__46__1

112. D-mannose transport via PEP:Pyr PTS (periplasm) (MANptspp)
   D-Mannose [periplasm] + Phosphoenolpyruvate [cytoplasm] => D-Mannose 6-phosphate [cytoplasm] + Pyruvate [cytoplasm]
   Genes: G_MCV6904031__46__1

113. Maltose transport via PEP:Pyr PTS (periplasm) (MALTptspp)
   Maltose [periplasm] + Phosphoenolpyruvate [cytoplasm] => Maltose 6'-phosphate [cytoplasm] + Pyruvate [cytoplasm]
   Genes: G_MCV6904031__46__1

114. Fructose transport via PEP:Pyr PTS (f6p generating) (periplasm) (FRUpts2pp)
   Phosphoenolpyruvate [cytoplasm] + D-Fructose [periplasm] => D-Fructose 6-phosphate [cytoplasm] + Pyruvate [cytoplasm]
   Genes: G_MCV6904031__46__1

115. D-glucosamine transport via PEP:Pyr PTS (periplasm) (GAMptspp)
   Phosphoenolpyruvate [cytoplasm] + D-Glucosamine [periplasm] => D-Glucosamine 6-phosphate [cytoplasm] + Pyruvate [cytoplasm]
   Genes: G_MCV6904031__46__1

116. 2-Deoxy-D-glucose transport via PEP:Pyr PTS (periplasm) (2DGLCptspp)
   Phosphoenolpyruvate [cytoplasm] + 2 Deoxy D glucose [periplasm] => 2 Deoxy D glucose 6 phosphate [cytoplasm] + Pyruvate [cytoplasm]
   Genes: G_MCV6904031__46__1

117. Arbutin transport via PEP:Pyr PTS (periplasm) (ARBTptspp)
   Phosphoenolpyruvate [cytoplasm] + Arbutin [periplasm] => Arbutin 6-phosphate [cytoplasm] + Pyruvate [cytoplasm]
   Genes: G_MCV6904031__46__1

118. 1,4-alpha-D-glucan transport via ABC system (periplasm) (14GLUCANabcpp)
   1,4-alpha-D-glucan [periplasm] + ATP [cytoplasm] + H2O [cytoplasm] => H+ [cytoplasm] + ADP [cytoplasm] + Phosphate [cytoplasm] + 1,4-alpha-D-glucan [cytoplasm]
   Genes: G_MCV6904344__46__1 and G_MCV6902295__46__1

119. Sn-Glycerol 3-phosphate transport via ABC system (periplasm) (GLYC3Pabcpp), EC 3.6.3.20
   ATP [cytoplasm] + H2O [cytoplasm] + Glycerol 3-phosphate [periplasm] => H+ [cytoplasm] + Glycerol 3-phosphate [cytoplasm] + ADP [cytoplasm] + Phosphate [cytoplasm]
   Genes: G_MCV6902294__46__1 and G_MCV6904344__46__1 and G_MCV6904345__46__1 and G_MCV6902295__46__1

120. Sn-glycerol-3-phosphoglycerol transport via ABC system (periplasm) (G3PGabcpp)
   ATP [cytoplasm] + H2O [cytoplasm] + Glycerophosphoglycerol [periplasm] => Glycerophosphoglycerol [cytoplasm] + H+ [cytoplasm] + ADP [cytoplasm] + Phosphate [cytoplasm]
   Genes: G_MCV6902294__46__1 and G_MCV6904344__46__1 and G_MCV6904345__46__1 and G_MCV6902295__46__1

121. Sn-glycerol-3-phosphoethanolamine transport via ABC system (periplasm) (G3PIabcpp)
   ATP [cytoplasm] + H2O [cytoplasm] + Sn-Glycero-3-phospho-1-inositol [periplasm] => H+ [cytoplasm] + ADP [cytoplasm] + Phosphate [cytoplasm] + Sn-Glycero-3-phospho-1-inositol [cytoplasm]
   Genes: G_MCV6902294__46__1 and G_MCV6904344__46__1 and G_MCV6904345__46__1 and G_MCV6902295__46__1

122. Sn-glycerol-3-phosphoserine transport via ABC system (periplasm) (G3PSabcpp)
   ATP [cytoplasm] + H2O [cytoplasm] + Glycerophosphoserine [periplasm] => Glycerophosphoserine [cytoplasm] + H+ [cytoplasm] + ADP [cytoplasm] + Phosphate [cytoplasm]
   Genes: G_MCV6902294__46__1 and G_MCV6904344__46__1 and G_MCV6904345__46__1 and G_MCV6902295__46__1

123. Sn-Glycerol 2-phosphate transport via ABC system (periplasm) (GLYC2Pabcpp)
   ATP [cytoplasm] + Glycerol 2-phosphate [periplasm] + H2O [cytoplasm] => H+ [cytoplasm] + ADP [cytoplasm] + Phosphate [cytoplasm] + Glycerol 2-phosphate [cytoplasm]
   Genes: G_MCV6902294__46__1 and G_MCV6904344__46__1 and G_MCV6904345__46__1 and G_MCV6902295__46__1

124. Methylpshophonic acid abc transporter (MEPNabcpp)
   Methylphosphonic acid [periplasm] + ATP [cytoplasm] + H2O [cytoplasm] => H+ [cytoplasm] + Methylphosphonic acid [cytoplasm] + ADP [cytoplasm] + Phosphate [cytoplasm]
   Genes: G_MCV6904957__46__1 and G_MCV6904955__46__1 and (G_MCV6904956__46__1 or G_MCV6904956__46__1)

125. F- efflux transport (Ftpp)
   Fluoride [cytoplasm] => Fluoride [periplasm]
   Genes: G_MCV6901521__46__1